Peptidoglycan biosynthesis in Escherichia coli (strain UM146)
Subsystem of Path2Models BMID000000142482, a genome-scale metabolic model of Escherichia coli (strain UM146). It holds 14 reactions and 24 genes.
The model assigns no subsystems; reactions are grouped by the KEGG pathway of their KEGG reaction, so a group may be only a fragment of its pathway. Arrows are two-way because the pipeline did not curate directions.

1. UDP-N-acetylmuramoyl-L-alanyl-D-glutamyl-meso-2,6-diaminoheptanedioate:D-alanyl-D-alanine ligase(ADP-forming) (MNXR5251_i), EC 6.3.2.10, 6.3.2.15
   H(+) + UDP-N-acetylmuramoyl-L-alanyl-D-glutamyl-6-carboxy-L-lysyl-D-alanyl-D-alanine + ADP + phosphate ⇌ UDP-N-acetylmuramoyl-L-alanyl-D-gamma-glutamyl-meso-2,6-diaminoheptanedioate(4-) + ATP + D-alanyl-D-alanine  (intracellular)
   Genes: UM146_23215 or MetaCyc_GI9Z_4637_MONOMER

2. D-alanine:D-alanine ligase (ADP-forming) (MNXR614_i), EC 6.3.2.4
   H(+) + D-alanyl-D-alanine + ADP + phosphate ⇌ 2 D-alanine zwitterion + ATP  (intracellular)
   Genes: UM146_15470 or UM146_23245 or MetaCyc_GI9Z_3083_MONOMER or MetaCyc_GI9Z_4643_MONOMER

3. UDP-N-acetylmuramoyl-L-alanyl-D-glutamyl-L-lysine:alanyl-D-alanine ligase (ADP-forming) (MNXR56012_i), EC 6.3.2.10
   H(+) + ADP + UDP-N-acetyl-alpha-D-muramoyl-L-alanyl-gamma-D-glutamyl-L-lysyl-D-alanyl-D-alanine + phosphate ⇌ ATP + D-alanyl-D-alanine + UDP-N-acetylmuramoyl-L-alanyl-D-gamma-glutamyl-L-lysine(3-)  (intracellular)
   Genes: UM146_23215

4. UDP-N-acetylmuramoyl-L-alanyl-D-glutamate:(L)-meso-2,6-diaminoheptanedioate gamma-ligase (ADP-forming) (MNXR5186_i), EC 6.3.2.13
   H(+) + UDP-N-acetylmuramoyl-L-alanyl-D-gamma-glutamyl-meso-2,6-diaminoheptanedioate(4-) + ADP + phosphate ⇌ ATP + meso-2,6-diaminopimelic acid dizwitterion + UDP-N-acetylmuramoyl-L-alanyl-D-glutamate(4-)  (intracellular)
   Genes: UM146_23210 or MetaCyc_GI9Z_4636_MONOMER

5. UDP-N-acetylmuramoyl-L-alanine:D-glutamate ligase(ADP-forming) (MNXR5205_i), EC 6.3.2.9
   H(+) + ADP + phosphate + UDP-N-acetylmuramoyl-L-alanyl-D-glutamate(4-) ⇌ UDP-N-acetylmuramoyl-L-alaninate(3-) + ATP + D-glutamate  (intracellular)
   Genes: UM146_23225 or MetaCyc_GI9Z_4639_MONOMER

6. UDP-N-acetylmuramate:L-alanine ligase (ADP-forming) (MNXR55986_i), EC 6.3.2.8
   H(+) + UDP-N-acetylmuramoyl-L-alaninate(3-) + ADP + phosphate ⇌ ATP + L-alanine zwitterion + UDP-N-acetyl-alpha-D-muramate  (intracellular)
   Genes: UM146_23240 or MetaCyc_GI9Z_4642_MONOMER

7. UDP-N-acetylmuramate:NADP+ oxidoreductase (MNXR56251_i), EC 1.1.1.158
   H(+) + NADH(2-) + UDP-N-acetyl-3-O-(1-carboxylatovinyl)-alpha-D-glucosamine ⇌ UDP-N-acetyl-alpha-D-muramate + NAD(+)  (intracellular)
   Genes: UM146_16625

8. UDP-N-acetylmuramate:NADP+ oxidoreductase (MNXR55988_i), EC 1.1.1.158
   H(+) + UDP-N-acetyl-3-O-(1-carboxylatovinyl)-alpha-D-glucosamine + NADPH ⇌ NADP(+) + UDP-N-acetyl-alpha-D-muramate  (intracellular)
   Genes: UM146_16625 or MetaCyc_GI9Z_3321_MONOMER

9. undecaprenyl-diphosphate phosphohydrolase (MNXR56541_i), EC 3.6.1.27
   H2O + Undecaprenyl diphosphate ⇌ H(+) + ditrans,octacis-undecaprenyl phosphate + phosphate  (intracellular)
   Genes: UM146_01015 or MetaCyc_GI9Z_1780_MONOMER or MetaCyc_GI9Z_2670_MONOMER or MetaCyc_GI9Z_207_MONOMER

10. UDPMurAc(oyl-L-Ala-D-gamma-Glu-L-Lys-D-Ala-D-Ala):undecaprenyl-phosphate phospho-N-acetylmuramoyl-pentapeptide-transferase (MNXR59903_i), EC 2.7.8.13
   undecaprenyldiphosphonato-N-acetylmuramoyl-L-alanyl-D-gamma-glutamyl-L-lysyl-D-alanyl-D-alanine + UMP(2-) ⇌ UDP-N-acetyl-alpha-D-muramoyl-L-alanyl-gamma-D-glutamyl-L-lysyl-D-alanyl-D-alanine + ditrans,octacis-undecaprenyl phosphate  (intracellular)
   Genes: UM146_23220

11. UDP-N-acetylmuramoyl-L-alanyl-gamma-D-glutamyl-meso-2,6-diaminopimeloyl-D-alanyl-D-alanine:undecaprenyl-phosphate phospho-N-acetylmuramoyl-pentapeptide-transferase (MNXR36199_i), EC 2.7.8.13
   UDP-N-acetylmuramoyl-L-alanyl-D-glutamyl-6-carboxy-L-lysyl-D-alanyl-D-alanine + ditrans,octacis-undecaprenyl phosphate ⇌ N-acetylmuramoyl-L-alanyl-D-glutamyl-meso-2,6-diaminopimelyl-D-alanyl-D-alanine-diphosphoundecaprenol + UMP(2-)  (intracellular)
   Genes: UM146_23220 or MetaCyc_GI9Z_4638_MONOMER

12. UDP-N-acetyl-D-glucosamine:undecaprenyl-diphospho-N-acetylmuramoyl-L-alanyl-gamma-D-glutamyl-meso-2,6-diaminopimeloyl-D-alanyl-D-alanine 4-beta-N-acetylglucosaminlytransferase (MNXR55985_i), EC 2.4.1.227
   H(+) + N-acetylmuramoyl-L-alanyl-D-glutamyl-meso-2,6-diaminopimelyl-D-alanyl-D-alanine-diphosphoundecaprenyl-N-acetylglucosamine + UDP ⇌ N-acetylmuramoyl-L-alanyl-D-glutamyl-meso-2,6-diaminopimelyl-D-alanyl-D-alanine-diphosphoundecaprenol + UDP-N-acetyl-alpha-D-glucosamine(2-)  (intracellular)
   Genes: UM146_23235 or MetaCyc_GI9Z_4641_MONOMER

13. Phosphoenolpyruvate:UDP-N-acetyl-D-glucosamine 1-carboxyvinyl-transferase (MNXR55980_i), EC 2.5.1.7
   UDP-N-acetyl-alpha-D-glucosamine(2-) + phosphoenolpyruvate ⇌ UDP-N-acetyl-3-O-(1-carboxylatovinyl)-alpha-D-glucosamine + phosphate  (intracellular)
   Genes: UM146_00435 or MetaCyc_GI9Z_88_MONOMER

14. UDP-N-acetyl-D-glucosamine:N-acetyl-alpha-D-muramyl(oyl-L-Ala-gamma-D-Glu-L-Lys-D-Ala-D-Ala)-diphosphoundecaprenol 4-beta-N-acetylglucosaminlytransferase (MNXR55984_i), EC 2.4.1.227
   H(+) + undecaprenyldiphosphonato-N-acetyl-(N-acetylglucosaminyl)muramoyl-L-alanyl-gamma-D-glutamyl-L-lysyl-D-alanyl-D-alanine + UDP ⇌ undecaprenyldiphosphonato-N-acetylmuramoyl-L-alanyl-D-gamma-glutamyl-L-lysyl-D-alanyl-D-alanine + UDP-N-acetyl-alpha-D-glucosamine(2-)  (intracellular)
   Genes: UM146_23235 or MetaCyc_GI9Z_4641_MONOMER